SGB_010 (petemeng/metagenomics-best-practices): genome-scale metabolic model of an organism or community that the file does not name
File gapfilled.xml.gz in the GitHub repository petemeng/metagenomics-best-practices.
gapseq version: 2.1.0; Sequence DB version: 1.5 (Archaea, 2026-05-29)

The model has 1022 reactions, 922 metabolites and 335 genes. Metabolites by compartment: cytosol 826, extracellular space 93, periplasm 3.

Subsystems (reactions, genes):
- Reactions with no subsystem: 198, 19
- Exchange and demand reactions: 86, 0
- pyrimidine deoxyribonucleotides de novo biosynthesis I: 53, 7
- pyrimidine deoxyribonucleotides de novo biosynthesis III: 51, 6
- pyrimidine deoxyribonucleotides de novo biosynthesis IV: 39, 7
- nucleoside and nucleotide degradation (archaea): 38, 5
- UTP and CTP dephosphorylation I: 38, 5
- pyrimidine deoxyribonucleotides de novo biosynthesis II: 34, 4
- adenosine nucleotides degradation II: 28, 4
- mevalonate pathway IV (archaea): 28, 9
- glycolysis V (Pyrococcus): 27, 13
- ethanol degradation II: 27, 1
- 3-hydroxypropanoate/4-hydroxybutanate cycle: 26, 5
- glycolysis I (from glucose 6-phosphate): 26, 14
- mevalonate pathway II (archaea): 26, 6
- isoprene biosynthesis II (engineered): 25, 5
- mevalonate pathway III (archaea): 25, 5
- mevalonate pathway I: 25, 5
- glycolysis II (from fructose 6-phosphate): 22, 12
- L-isoleucine degradation I: 22, 2
- L-valine biosynthesis: 21, 5
- tRNA charging: 21, 18
- pyrimidine deoxyribonucleotide phosphorylation: 20, 4
- adenine and adenosine salvage III: 20, 4
- gluconeogenesis I: 20, 14
- polyhydroxybutanoate biosynthesis: 20, 1
- L-isoleucine biosynthesis II: 19, 13
- L-isoleucine biosynthesis IV: 19, 8
- pyrimidine ribonucleosides salvage I: 19, 1
- cob(II)yrinate a,c-diamide biosynthesis II (late cobalt incorporation): 19, 10
- pyruvate fermentation to isobutanol (engineered): 18, 4
- guanosine ribonucleotides de novo biosynthesis: 18, 5
- guanine and guanosine salvage: 18, 3
- UTP and CTP de novo biosynthesis: 17, 4
- purine deoxyribonucleosides salvage: 17, 4
- guanosine deoxyribonucleotides de novo biosynthesis I: 17, 1
- adenosine deoxyribonucleotides de novo biosynthesis: 17, 1
- pyrimidine deoxyribonucleotides dephosphorylation: 16, 1
- reductive TCA cycle I: 16, 13
- purine ribonucleosides degradation: 16, 4
- CMP phosphorylation: 15, 3
- adenine and adenosine salvage I: 15, 2
- L-lysine biosynthesis V: 15, 10
- Entner-Doudoroff pathway II (non-phosphorylative): 14, 6
- coenzyme B biosynthesis: 14, 8
- L-phenylalanine biosynthesis I: 14, 5
- L-tyrosine biosynthesis I: 14, 4
- Entner-Doudoroff pathway III (semi-phosphorylative): 13, 5
- methanofuran biosynthesis: 13, 7
- xanthine and xanthosine salvage: 13, 3
- purine deoxyribonucleosides degradation I: 13, 3
- PWY-8440: 13, 4
- flavin biosynthesis II (archaea): 12, 10
- methoxylated aromatic compound degradation II: 12, 9
- TCA cycle V (2-oxoglutarate synthase): 12, 8
- TCA cycle I (prokaryotic): 12, 6
- glucose and glucose-1-phosphate degradation: 12, 2
- 4-hydroxyphenylpyruvate biosynthesis: 12, 3
- cob(II)yrinate a,c-diamide biosynthesis I (early cobalt insertion): 12, 9
- CARBOX-HYDROX-BUT-CYC: 11, 10
- L-arginine biosynthesis I (via L-ornithine): 11, 11
- methylaspartate cycle: 11, 5
- glycogen degradation II: 11, 2
- L-leucine biosynthesis: 11, 9
- L-histidine biosynthesis: 11, 8
- methanogenesis from H2 and CO2: 11, 11
- adenine salvage: 10, 2
- L-arginine biosynthesis II (acetyl cycle): 10, 10
- pyrimidine deoxyribonucleosides degradation: 10, 2
- reductive acetyl coenzyme A pathway II (autotrophic methanogens): 10, 8
- CDP-archaeol biosynthesis: 10, 5
- NAD de novo biosynthesis III: 9, 4
- incomplete reductive TCA cycle: 9, 11
- indole-3-acetate biosynthesis VI (bacteria): 9, 3
- UDP-N-acetyl-D-glucosamine biosynthesis I: 9, 4
- inosine-5'-phosphate biosynthesis III: 9, 5
- tetrahydromethanopterin biosynthesis: 9, 8
- F420-3-BIOSYN-ARCHAEA: 9, 7
- coenzyme M biosynthesis II: 8, 5
- L-lysine biosynthesis VI: 8, 7
- UMP biosynthesis III: 8, 8
- TRPSYN-PWY2: 8, 7
- factor 430 biosynthesis: 8, 7
- methyl-coenzyme M oxidation to CO2: 8, 4
- L-isoleucine biosynthesis V: 7, 4
- UDP-alpha-D-glucose biosynthesis I: 7, 3
- L-aspartate degradation I: 7, 3
- L-aspartate biosynthesis: 7, 3
- 3-dehydroquinate biosynthesis II (archaea): 7, 6
- THRBIOSYN-GS: 7, 5
- L-arginine biosynthesis IV (archaebacteria): 7, 8
- L-tryptophan biosynthesis: 7, 7
- GDP-mannose biosynthesis: 7, 3
- dTDP-L-rhamnose biosynthesis: 7, 3
- myo-inositol biosynthesis: 7, 1
- tetrapyrrole biosynthesis I (from glutamate): 6, 6
- NAD phosphorylation and transhydrogenation: 6, 1
- PWY-8148: 6, 1
- lactate biosynthesis (archaea): 6, 3
- L-asparagine biosynthesis III (tRNA-dependent): 6, 2
- L-ornithine biosynthesis I: 6, 5
- UDP-N-acetyl-D-galactosamine biosynthesis III: 6, 3
- biotin-carboxyl carrier protein assembly: 6, 2
- chorismate biosynthesis from 3-dehydroquinate: 6, 5
- PWY-8112: 6, 5
- adenosine ribonucleotides de novo biosynthesis: 5, 4
- glyoxylate assimilation: 5, 3
- NAD de novo biosynthesis IV (anaerobic): 5, 3
- L-glutamate biosynthesis I: 5, 3
- glutaminyl-tRNAgln biosynthesis via transamidation: 5, 2
- PWY-8140: 5, 1
- L-serine biosynthesis I: 5, 3
- GDP-glucose biosynthesis: 5, 1
- starch degradation III: 5, 1
- starch degradation V: 5, 1
- 5-aminoimidazole ribonucleotide biosynthesis II: 5, 6
- pyrimidine ribonucleosides degradation: 5, 2
- coenzyme A biosynthesis III (archaea): 5, 3
- C25,25 CDP-archaeol biosynthesis: 5, 3
- hydrogen production III: 5, 2
- reductive acetyl coenzyme A pathway I (homoacetogenic bacteria): 4, 2
- L-methionine degradation I (to L-homocysteine): 4, 2
- S-adenosyl-L-methionine salvage I: 4, 2
- PWY-6151-GS: 4, 2
- spermidine biosynthesis I: 4, 2
- L-asparagine degradation I: 4, 1
- L-homoserine biosynthesis: 4, 3
- sucrose degradation III (sucrose invertase): 4, 2
- folate transformations I: 4, 2
- L-valine degradation III (oxidative Stickland reaction): 4, 4
- PWY-8184: 4, 4
- L-leucine degradation V (oxidative Stickland reaction): 4, 4
- siroheme biosynthesis: 4, 2
- 6-hydroxymethyl-dihydropterin diphosphate biosynthesis II (Methanocaldococcus): 4, 2
- coenzyme M biosynthesis I: 4, 5
- ATP biosynthesis: 3, 3
- carbon tetrachloride degradation II: 3, 1
- acetate conversion to acetyl-CoA: 3, 0
- L-glutamine biosynthesis I: 3, 1
- L-glutamate degradation IX (via 4-aminobutanoate): 3, 1
- UDP-alpha-D-galactose biosynthesis: 3, 1
- L-methionine biosynthesis IV: 3, 3
- thiamine diphosphate biosynthesis II (Bacillus): 3, 2
- pyrimidine ribonucleosides salvage III: 3, 1
- L-threonine biosynthesis: 3, 2
- L-cysteine biosynthesis IX (Trichomonas vaginalis): 3, 2
- uracil degradation I (reductive): 3, 2
- biotin biosynthesis from 8-amino-7-oxononanoate I: 3, 3
- S-methyl-5-thio-alpha-D-ribose 1-phosphate degradation I: 3, 2
- 4-amino-2-methyl-5-diphosphomethylpyrimidine biosynthesis: 3, 2
- chitin degradation I (archaea): 3, 1
- menaquinol-8 biosynthesis: 3, 1
- menaquinol-7 biosynthesis: 3, 1
- thioredoxin pathway: 3, 1
- PWY-8275: 3, 3
- LWP-GS: 3, 2
- L-cysteine biosynthesis II (tRNA-dependent): 3, 3
- PPI-HYD: 2, 1
- pyruvate decarboxylation to acetyl CoA: 2, 3
- NICKEL-ABC-TRANSPORT: 2, 4
- arsenate detoxification II: 2, 3
- molybdenum cofactor biosynthesis: 2, 5
- arsenate detoxification I: 2, 4
- L-glutamine degradation II: 2, 2
- NAD biosynthesis III (from nicotinamide): 2, 1
- flavin biosynthesis IV (mammalian): 2, 2
- S-adenosyl-L-methionine biosynthesis: 2, 1
- spermine biosynthesis: 2, 2
- spermidine biosynthesis III: 2, 2
- L-lactaldehyde degradation (aerobic): 2, 1
- acetate and ATP formation from acetyl-CoA II: 2, 1
- glyoxylate cycle: 2, 1
- L-threonine degradation II: 2, 1
- L-asparagine biosynthesis I: 2, 2
- putrescine biosynthesis I: 2, 2
- L-proline biosynthesis II (from arginine): 2, 1
- D-mannose degradation I: 2, 1
- PWY3O-1743: 2, 1
- folate polyglutamylation: 2, 1
- glycine betaine degradation I: 2, 1
- glycine betaine degradation III: 2, 1
- PRPP biosynthesis: 2, 1
- ribose phosphorylation: 2, 1
- RIB5PISOM-RXN-PWY: 2, 1
- GAPDHSYNEC-RXN-PWY: 2, 1
- guanine and guanosine salvage III: 2, 1
- ethylene glycol degradation: 2, 1
- S-methyl-5'-thioadenosine degradation II: 2, 1
- trans, trans-farnesyl diphosphate biosynthesis: 2, 1
- pyrimidine deoxyribonucleosides salvage: 2, 1
- biotin biosynthesis from 8-amino-7-oxononanoate III: 2, 2
- 8-amino-7-oxononanoate biosynthesis III: 2, 2
- hydroxymethylpyrimidine salvage: 2, 1
- 6-hydroxymethyl-dihydropterin diphosphate biosynthesis V (Pyrococcus): 2, 1
- L-selenocysteine biosynthesis II (archaea and eukaryotes): 2, 2
- methanogenesis from methoxylated aromatic compounds: 2, 6
- diphthamide biosynthesis I (archaea): 2, 2
- adenosylcobinamide-GDP biosynthesis from cobyrinate a,c-diamide: 2, 2
- adenosylcobalamin biosynthesis from adenosylcobinamide-GDP I: 2, 1
- adeninyl adenosylcobamide biosynthesis from adenosylcobinamide-GDP: 2, 1
- 5-methylbenzimidazolyl adenosylcobamide biosynthesis from adenosylcobinamide-GDP: 2, 1
- 5-hydroxybenzimidazolyl adenosylcobamide biosynthesis from adenosylcobinamide-GDP: 2, 1
- pentose phosphate pathway (oxidative branch) II: 2, 2
- coenzyme B/coenzyme M regeneration I (methanophenazine-dependent): 2, 3
- methanogenesis from acetate: 2, 1
- factor 420 polyglutamylation: 2, 1
- heptaprenyl diphosphate biosynthesis: 2, 1
- phosphopantothenate biosynthesis III (archaebacteria): 2, 2
- NADH repair (prokaryotes): 2, 1
- NADPH repair (prokaryotes): 2, 1
- sulfur reduction III: 2, 1
- dipyrromethane cofactor biosynthesis: 1, 1
- NA-F0F1ATPSYN: 1, 3
- H2CO3-ANHYDRASE: 1, 1
- CO2 fixation into oxaloacetate (anaplerotic): 1, 1
- D-malate degradation: 1, 2
- L-glutamate biosynthesis II: 1, 2
- L-glutamate biosynthesis III: 1, 2
- L-glutamate degradation X: 1, 2
- L-arabinose degradation III: 1, 1
- D-arabinose degradation III: 1, 1
- D-xylose degradation III: 1, 1
- FeMo cofactor biosynthesis: 1, 3
- glycine biosynthesis III: 1, 2
- UDP-N-acetyl-D-galactosamine biosynthesis I: 1, 1
- beta-alanine biosynthesis III: 1, 1
- formate oxidation to CO2: 1, 2
- 4-hydroxybenzoate biosynthesis II (bacteria): 1, 1
- ARGDEGRAD-PWY2: 1, 1
- L-citrulline degradation: 1, 1
- geranyl diphosphate biosynthesis: 1, 1
- 4-aminobenzoate biosynthesis: 1, 1
- geranylgeranyl diphosphate biosynthesis: 1, 1
- 8-amino-7-oxononanoate biosynthesis I: 1, 1
- FOLATE-SYN-GS1: 1, 1
- methyl-coenzyme M reduction to methane: 1, 6
- adenosylcobinamideGDP salvage from cobinamide II: 1, 1
- aminopropanol phosphate biosynthesis I: 1, 1
- pyridoxal 5'-phosphate biosynthesis II: 1, 2
- hydrogen production II: 1, 2
- 2-oxobutanoate degradation II: 1, 3
- glycine cleavage: 1, 1
- 2-oxoisovalerate decarboxylation to isobutanoyl-CoA: 1, 1
- 2-oxoglutarate decarboxylation to succinyl-CoA: 1, 1
- octaprenyl diphosphate biosynthesis: 1, 1
- pyruvate to cytochrome bo oxidase electron transfer: 1, 1
- pyruvate to cytochrome bd oxidase electron transfer: 1, 1
- bis(tungstenpterin) cofactor biosynthesis: 1, 1
- H4SPT-SYN: 1, 1
- crotonyl-CoA/ethylmalonyl-CoA/hydroxybutyryl-CoA cycle (engineered): 1, 2
- molybdopterin biosynthesis: 1, 1
- di-myo-inositol phosphate biosynthesis: 1, 1
- coenzyme B/coenzyme M regeneration IV (H2-dependent): 1, 4
- thiazole component of thiamine diphosphate biosynthesis IV: 1, 1
- coenzyme B/coenzyme M regeneration V (formate-dependent): 1, 2

Biomass reaction Archaeal biomass reaction: 24.3315 H2O + 30.2005 ATP + 0.00206378 NAD + 0.00093808 AMP + 9.3808e-05 NADP + 0.361119 L-Glutamate + 0.000375232 NADPH + 0.361119 L-Glutamine + 0.158721 UTP + 0.157033 L-Methionine + 9.3808e-05 NADH + 4.6904e-05 CoA + 9.3808e-05 Acetyl-CoA + 0.236855 GTP + 0.20522 L-Aspartate + 0.37019 L-Alanine + 0.566339 Glycine + 4.6904e-05 Succinyl-CoA + 0.447856 L-Lysine + 0.20522 L-Asparagine + 0.26758 L-Arginine + 0.146995 CTP + 0.299893 L-Serine + 0.222794 L-Proline + 0.0753985 L-Tryptophan + 0.24377 L-Phenylalanine + 0.153632 L-Tyrosine + 0.0788 L-Cysteine + 9.3808e-05 Tetrahydrofolate + 0.480736 L-Leucine + 0.0392511 dATP + 0.0245777 Putrescine + 0.113381 L-Histidine + 0.425747 L-Valine + 0.258509 L-Threonine + 0.0254954 dGTP + 0.0392511 TTP + 0.374158 L-Isoleucine + 0.0254954 dCTP + 0.0193245 CoM + 0.000750464 Coenzyme F420 + 0.00046904 HTP + 0.00244823 2,3-O-phytanyl-sn-glycero-1-phospho-myo-inositol + 0.0221387 tetrahydrosarcinapterin + 0.00187616 Factor F430 + 0.00440898 Homospermidine + 2.3452e-05 coenzyme F390 (adenosine) + 2.3452e-05 coenzyme F390 (guanosine) + 0.00440898 Coalpha-[alpha-(5-hydroxybenzimidazolyl)]-Cobeta-adenosylcobamide + 0.00244823 2-O-(3’-hydroxy)phytanyl-3-O-phytanyl-sn-glycero-l-phosphoethanolamine + 0.00915818 2-O-(3’-hydroxy)phytanyl-3-O-phytanyl-sn-glycerol-1-phospho-3’’-sn-glycerol + 0.0122411 2-O-(3'-hydroxyl)phytanyl-3-O-phytanyl-sn-glycero-1-phospho-myo-inositol + 0.0104276 2-O-(3’-hydroxy)phytanyl-3-O-phytanyl-sn-glycero-l-phosphoserine + 0.000634725 2,3-O-phytanyl-sn-glycero-1-phosphoethanolamine + 0.000634725 2,3-di-O-phytanyl-sn-glycerol-1-phospho-3’-sn-glycerol + 0.00117878 2,3-O-phytanyl-sn-glycero-1-phosphoserine + 0.0146894 glucosaminyl archaetidyl-myo-inositol + 0.00120668 Glycogen => 0.86884 PPi + 30 Phosphate + 30 H+ + 29.9981 ADP + Biomass